YL2 (AGStecher/OMM12-Resource): L-tyrosine degradation I
Organism: Bifidobacterium animalis
3 reactions and 3 genes.

reaction | equation | compartment | EC | gene rule | PMID
rxn00483_c0: L-Tryptophan:2-oxoglutarate aminotransferase | 2-Oxoglutarate + L-Tryptophan <=> L-Glutamate + Indolepyruvate | cytosol | 2.6.1.1, 2.6.1.57, 2.6.1.27 | QQQ90157_1 or QQQ90624_1 | -
rxn01947_c0: 5-Hydroxy-L-tryptophan:2-oxoglutarate aminotransferase | 2-Oxoglutarate + 5-Hydroxy-L-tryptophan <=> L-Glutamate + 5-Hydroxyindolepyruvate | cytosol | 2.6.1.1, 2.6.1.57, 2.6.1.27 | QQQ90157_1 or QQQ90624_1 | -
rxn00993_c0: 4-fumarylacetoacetate fumarylhydrolase | H2O + Fumarylacetoacetate => H+ + Fumarate + Acetoacetate | cytosol | 3.7.1.2 | QQQ90831_1 | -